Valine, leucine and isoleucine biosynthesis in Capnocytophaga ochracea (strain ATCC 27872 / DSM 7271 / JCM 12966 / VPI 2845)
Subsystem of Path2Models BMID000000141193, a genome-scale metabolic model of Capnocytophaga ochracea (strain ATCC 27872 / DSM 7271 / JCM 12966 / VPI 2845). It holds 10 reactions and 6 genes.
The model assigns no subsystems; reactions are grouped by the KEGG pathway of their KEGG reaction, so a group may be only a fragment of its pathway. Arrows are two-way because the pipeline did not curate directions.

reaction | equation | compartment | EC | gene rule | PMID
L-Valine:pyruvate aminotransferase | 3-methyl-2-oxobutanoate + L-alanine zwitterion ⇌ L-valine zwitterion + pyruvate | intracellular | 2.6.1.66 | COCH_RS02955 or COCH_RS08075 | -
pyruvate:2-oxobutanoate acetaldehydetransferase (decarboxylating) | H(+) + 2-oxobutanoate + pyruvate ⇌ (S)-2-hydroxy-2-ethyl-3-oxobutanoate + CO(2) | intracellular | 2.2.1.6, 4.1.3.18 | MetaCyc_GH5D_992_MONOMER | -
L-Valine:2-oxoglutarate aminotransferase | 3-methyl-2-oxobutanoate + L-glutamate ⇌ L-valine zwitterion + 2-oxoglutarate | intracellular | 2.6.1.42, 2.6.1.6 | COCH_RS02955 or COCH_RS08075 or MetaCyc_GH5D_1648_MONOMER | -
L-Isoleucine:2-oxoglutarate aminotransferase | 2-oxoglutarate + L-isoleucine zwitterion ⇌ (S)-3-methyl-2-oxovalerate + L-glutamate | intracellular | 2.6.1.42, 2.6.1.67 | COCH_RS02955 or COCH_RS08075 or MetaCyc_GH5D_1648_MONOMER | -
L-Isoleucine:NAD+ oxidoreductase(deaminating) | H2O + L-isoleucine zwitterion + NAD(+) ⇌ H(+) + NADH(2-) + NH4(+) + (S)-3-methyl-2-oxovalerate | intracellular | 1.4.1.9 | COCH_RS02955 or COCH_RS08075 | -
(R)-2,3-Dihydroxy-3-methylpentanoate hydro-lyase | H2O + (S)-3-methyl-2-oxovalerate ⇌ (2R,3R)-2,3-dihydroxy-3-methylpentanoate | intracellular | 4.2.1.9 | - | -
L-leucine:NAD+ oxidoreductase (deaminating) | H(+) + NADH(2-) + NH4(+) + 4-methyl-2-oxopentanoate ⇌ L-leucine zwitterion + H2O + NAD(+) | intracellular | 1.4.1.9 | COCH_RS02955 or COCH_RS08075 | -
L-Leucine:2-oxoglutarate aminotransferase | 4-methyl-2-oxopentanoate + L-glutamate ⇌ L-leucine zwitterion + 2-oxoglutarate | intracellular | 2.6.1.42, 2.6.1.6, 2.6.1.67 | COCH_RS02955 or COCH_RS08075 or MetaCyc_GH5D_1648_MONOMER | -
L-Valine:NAD+ oxidoreductase(deaminating) | H(+) + NADH(2-) + NH4(+) + 3-methyl-2-oxobutanoate ⇌ L-valine zwitterion + H2O + NAD(+) | intracellular | 1.4.1.23, 1.4.1.9 | COCH_RS02955 or COCH_RS08075 | -
L-threonine ammonia-lyase (2-oxobutanoate-forming) | NH4(+) + 2-oxobutanoate ⇌ L-threonine zwitterion | intracellular | 4.3.1.19 | ilvA or MetaCyc_GH5D_964_MONOMER | -

Genes: ilvA, MetaCyc_GH5D_964_MONOMER, COCH_RS02955, COCH_RS08075, MetaCyc_GH5D_1648_MONOMER, MetaCyc_GH5D_992_MONOMER